Novobiocin biosynthesis in Helicobacter pylori (strain J99 / ATCC 700824)
Subsystem of Path2Models BMID000000141479, a genome-scale metabolic model of Helicobacter pylori (strain J99 / ATCC 700824). It holds 2 reactions and 3 genes.
The model assigns no subsystems; reactions are grouped by the KEGG pathway of their KEGG reaction, so a group may be only a fragment of its pathway. Arrows are two-way because the pipeline did not curate directions.

1. L-tyrosine:2-oxoglutarate aminotransferase (MNXR32524_i), EC 2.6.1.1, 2.6.1.5, 2.6.1.57, 2.6.1.9
   2-oxoglutarate + L-tyrosine zwitterion <-> 3-(4-hydroxyphenyl)pyruvate + L-glutamate  (intracellular)
   Genes: jhp0615
   KEGG R00734

2. Prephenate:NAD+ oxidoreductase(decarboxylating) (MNXR4402_i), EC 1.3.1.12, 1.3.1.43, 1.3.1.52
   prephenate + NAD(+) <-> NADH(2-) + CO(2) + 3-(4-hydroxyphenyl)pyruvate  (intracellular)
   Genes: jhp1294 or MetaCyc_GJB9_1330_MONOMER
   KEGG R01728

Genes: jhp0615, jhp1294, MetaCyc_GJB9_1330_MONOMER